Reactions with no subsystem in Bifidobacterium bifidum BGN4
Subsystem of AGORA2 Bifidobacterium bifidum BGN4, a genome-scale metabolic model of Bifidobacterium bifidum BGN4, version 2.01. It holds 5 reactions and 10 genes.

- ADP [cytosol] + 4 H+ [extracellular space] + phosphate [cytosol] => ATP [cytosol] + H2O [cytosol] + 3 H+ [cytosol]. ATP synthase (four protons for one ATP) (EC 3.6.3.14), encoded by 484020.6.peg.1654 and 484020.6.peg.1652 and 484020.6.peg.1653 and 484020.6.peg.1649 and 484020.6.peg.1650 and 484020.6.peg.1651 and 484020.6.peg.1655 and 484020.6.peg.1648. MetaNetX MNXR81785.
- 2 Ferrocytochrome C + 2 H+ + 0.5 O2 => 2 Ferricytochrome c + H2O in the cytosol. cytochrome-c oxidase (2 protons) (EC 1.9.3.1), encoded by 484020.6.peg.640. MetaNetX MNXR68605.
- 2 Ferrocytochrome C [cytosol] + 6 H+ [cytosol] + 0.5 O2 [cytosol] => 2 Ferricytochrome c [cytosol] + H2O [cytosol] + 4 H+ [extracellular space]. cytochrome-c oxidase (H+/e- = 2) (EC 1.9.3.1), encoded by 484020.6.peg.640. MetaNetX MNXR80471.
- Reduced ferredoxin + NADP+ <=> Oxidized ferredoxin + H+ + NADPH in the cytosol. ferredoxin oxidoreductase (EC 1.18.1.2), encoded by 484020.6.peg.125. MetaNetX MNXR2293.
- 0.0030965 10-Formyltetrahydrofolate + 0.0030965 2-Demethylmenaquinone 8 + 0.0030965 5-Methyltetrahydrofolate + 0.0030965 acyl carrier protein + 0.025011 Peptidoglycan polymer (n subunits) + 0.0030965 Adenosylcobalamin + 0.42793 L-alanine + 0.0030965 S-Adenosyl-L-methionine + 0.2467 L-arginine + 0.20083 L-asparagine + 0.20083 L-aspartate + 40.1102 ATP + 0.0030965 calcium(2+) + 0.0030965 Chloride + 0.010648 cardiolipin (tetraoctadecanoyl, n-C18:0) + 0.010648 cardiolipin (14-methyl-hexadecanoyl, anteiso-C17) + 0.010648 cardiolipin (15-methyl-hexadecanoyl, iso-C17) + 0.0030965 CoA + 0.0030965 Co2+ + 0.084104 CTP + 0.0030965 Cu2+ + 0.076146 L-cysteine + 0.016021 dATP + 0.016021 dCTP + 0.016021 dGTP + DNA replication + 0.016021 dTTP + 0.0030965 FAD + 0.0030965 Fe2+ + 0.0030965 Fe3+ + 0.21909 L-glutamine + 0.21909 L-glutamate + 0.50987 Glycine + 0.001806 glycerol teichoic acid (n=45), linked, unsubstituted + 0.001806 glycerol teichoic acid (n=45), linked, D-ala substituted + 0.001806 glycerol teichoic acid (n=45), linked, glucose substituted + 0.0030965 Reduced glutathione + 0.13541 GTP + 35.5403 H2O + 0.079264 L-histidine + 0.2418 L-isoleucine + 0.0030965 potassium + 0.37539 L-leucine + 0.28544 L-lysine + 0.1278 L-methionine + 0.0030965 magnesium + 0.0030965 Mn2+ + 0.0030965 Menaquinone 8 + 0.0030965 NAD+ + 0.0030965 NADP+ + 0.010648 phosphatidylethanolamine (dioctadecanoyl, n-C18:0) + 0.010648 Phosphatidylethanolamine (14-methyl-hexadecanoyl, anteiso-C17) + 0.010648 Phosphatidylethanolamine (15-methyl-hexadecanoyl, iso-C17) + 0.010648 Phosphatidylglycerol (dioctadecanoyl, n-C18:0) + 0.010648 Phosphatidylglycerol (14-methyl-hexadecanoyl, anteiso-C17) + 0.010648 Phosphatidylglycerol (15-methyl-hexadecanoyl, iso-C17) + 0.15452 L-phenylalanine + 0.0030965 Protoheme + 0.18435 L-proline + Protein biosynthesis + 0.0030965 Putrescine + 0.0030965 Pyridoxal 5-phosphate + 0.0030965 Ubiquinone-8 + 0.0030965 Riboflavin + RNA transcription + 0.17946 L-serine + 0.0030965 Siroheme + 0.0030965 sulfate + 0.0030965 Spermidine + 0.001885 minor teichoic acid (acetylgalactosamine glucose phosphate, n=30) + 0.0030965 5,6,7,8-Tetrahydrofolate + 0.0030965 Thiamine diphosphate + 0.21107 L-threonine + 0.047202 L-tryptophan + 0.12068 L-tyrosine + 0.025011 Undecaprenyl diphosphate + 0.090832 UTP + 0.35223 L-valine + 0.0030965 Zinc => 0.025011 Peptidoglycan polymer (n-1 subunits) + 40 ADP + 0.0030965 apoprotein + Produced biomass + 0.0030965 Cobinamide + 0.0030965 5,6-Dimethylbenzimidazole + 40 H+ + 39.9969 phosphate + 0.4846 Diphosphate in the cytosol. biomass345, no gene assigned.